Methionine Metabolism in an organism or community that the file does not name
Subsystem of bg11-EX_photon_e:159.35-EX_no3_e:0.08-no_N_7d_28Context_Model (extrevaro/e-merlin), a genome-scale metabolic model of an organism or community that the file does not name. It holds 5 reactions and 3 genes.
The model file names no subsystems; reactions are grouped by the subsystem or pathway that their identifiers have in BiGG, VMH, KEGG or MetaCyc, so a group may be only a fragment of its pathway.

1. Adenosylhomocysteinase, EC 3.3.1.1
   H2O + S-Adenosyl-L-homocysteine → Adenosine + L-Homocysteine  (cytosol)
   Genes: SGL_RS09665

2. Methionine synthase, EC 2.1.1.13
   L-Homocysteine + 5-Methyltetrahydrofolate → H+ + L-Methionine + 5,6,7,8-Tetrahydrofolate  (cytosol)
   Genes: SGL_RS14710

3. Methionine adenosyltransferase, EC 2.5.1.6
   H2O + ATP C10H12N5O13P3 + L-Methionine → Diphosphate + Phosphate + S-Adenosyl-L-methionine  (cytosol)
   Genes: SGL_RS03470

4. Homoserine O trans acetylase, EC 2.3.1.31
   Acetyl-CoA + L-Homoserine → CoA + O Acetyl L homoserine C6H11NO4  (cytosol)

5. O acetylhomoserine  thiol  lyase, EC 2.5.1.49
   Hydrogen sulfide + O Acetyl L homoserine C6H11NO4 → H+ + Acetate + L-Homocysteine  (cytosol)